One subsystem of AGORA2 Acinetobacter baumannii ABNIH4, a genome-scale metabolic model of Acinetobacter baumannii ABNIH4, version 2.01: 3 reactions and 6 genes.

1. 2,5-dioxopentanoate:NADP+ 5-oxidoreductase, EC 1.2.1.3, 1.2.1.26
   2,5-Dioxopentanoate + H2O + NADP+ <=> 2-Oxoglutarate + 2 H+ + NADPH  (cytosol)
   Genes: ABNIH4_RS37730 or ABNIH4_RS39305 or ABNIH4_RS30980 or ABNIH4_RS22725

2. arabinose-5-phosphate isomerase, EC 5.3.1.13
   D-ribulose 5-phosphate(2-) <=> D-Arabinose 5-phosphate  (cytosol)
   Genes: ABNIH4_RS26730

3. L-ribulose-5-phosphate 3-epimerase, EC 5.1.3.22, 5.-.-.-
   L-Ribulose 5-phosphate <=> L-Xylulose 5-phosphate  (cytosol)
   Genes: 992405.3.2879_38.peg

Subsystem: Pentose and glucuronate interconversions